Efferocytosis - Citrobacter sp. CRE-46
KEGG pathway cie04148
Organism: Citrobacter sp. CRE-46 (Prokaryotes > Bacteria > Enterobacteria > Citrobacter)
The steps and any description are KEGG's general ones. This genome's genes are matched to them by orthology.
Only part of this genome's gene assignments is listed here.
Class: Cellular Processes > Transport and catabolism

Genes:
* AN232_10405: arginase family protein [K01476; EC 3.5.3.1]
* AN232_08510: ornithine decarboxylase [K01581; EC 4.1.1.17]
